Ethylbenzene degradation in Pseudomonas putida (strain DOT-T1E)
Subsystem of Path2Models BMID000000142570, a genome-scale metabolic model of Pseudomonas putida (strain DOT-T1E). It holds 2 reactions and 5 genes.
The model assigns no subsystems; reactions are grouped by the KEGG pathway of their KEGG reaction, so a group may be only a fragment of its pathway. Arrows are two-way because the pipeline did not curate directions.

reaction | equation | compartment | EC | gene rule | PMID
MNXR16109_i: R05440 | H(+) + NADH(2-) + ethylbenzene + dioxygen <=> cis-1,2-dihydro-3-ethylcatechol + NAD(+) | intracellular | 1.14.12.- | T1E_4247 or T1E_4252 or T1E_4268 or T1E_4269 | -
MNXR59835_i: 2-Hydroxy-6-oxo-octa-2,4-dienoate acylhydrolase | H2O + 2-Hydroxy-6-oxo-octa-2,4-dienoate <=> H(+) + propionate + 2-Hydroxy-2,4-pentadienoate | intracellular | 3.7.1.- | T1E_4265 | -